Nucleotide excision repair - Bartonella sp. WD16.2
KEGG pathway barw03420
Organism: Bartonella sp. WD16.2 (Prokaryotes > Bacteria > Alphaproteobacteria > Bartonella)
Derived from the reference map by orthology, which does not show that the pathway is active here.
Class: Genetic Information Processing > Replication and repair

Nucleotide excision repair (NER) is a mechanism to recognize and repair bulky DNA damage caused by compounds, environmental carcinogens, and exposure to UV-light. In humans hereditary defects in the NER pathway are linked to at least three diseases: xeroderma pigmentosum (XP), Cockayne syndrome (CS), and trichothiodystrophy (TTD). The repair of damaged DNA involves at least 30 polypeptides within two different sub-pathways of NER known as transcription-coupled repair (TCR-NER) and global genome repair (GGR-NER). TCR refers to the expedited repair of lesions located in the actively transcribed strand of genes by RNA polymerase II (RNAP II). In GGR-NER the first step of damage recognition involves XPC-hHR23B complex together with XPE complex (in prokaryotes, uvrAB complex). The following steps of GGR-NER and TCR-NER are similar.

Genes:
BWD162_006980: transcription-repair coupling factor [K03723; EC 5.6.2.4]
BWD162_008060: Excinuclease ABC subunit A [K03701]
BWD162_009560: Excinuclease ABC subunit B [K03702]
BWD162_003650: Excinuclease ABC subunit C [K03703]
BWD162_009070: ATP-dependent DNA helicase, Rep family [K03657; EC 5.6.2.4]
BWD162_014800: DNA polymerase I [K02335; EC 2.7.7.7]
BWD162_009110: DNA ligase (NAD+) [K01972; EC 6.5.1.2]
